ZS_bin_24_pep (JianfengLiu1/Biohydrogen_GEMs_iMeta): Threonine and Lysine Metabolism
Organism: an organism or community that the file does not name
13 reactions and 15 genes.
The model file names no subsystems; reactions are grouped by the subsystem or pathway that their identifiers have in BiGG, VMH, KEGG or MetaCyc, so a group may be only a fragment of its pathway.

1. Aspartate kinase (ASPK), EC 2.7.2.4
   L-Aspartate + ATP <=> 4-Phospho-L-aspartate + ADP  (cytosol)
   Genes: ZS_bin_24_GM000515

2. Aspartate-semialdehyde dehydrogenase (ASAD), EC 1.2.1.11
   L-Aspartate 4-semialdehyde + NADP+ + Phosphate <=> 4-Phospho-L-aspartate + H+ + NADPH  (cytosol)
   Genes: ZS_bin_24_GM000262

3. Homoserine dehydrogenase (NADPH) (HSDy), EC 1.1.1.3
   L-Homoserine + NADP+ <=> L-Aspartate 4-semialdehyde + H+ + NADPH  (cytosol)
   Genes: ZS_bin_24_GM000484 or ZS_bin_24_GM000583

4. Dihydrodipicolinate synthase (DHDPS)
   L-Aspartate 4-semialdehyde + Pyruvate => 2,3-Dihydrodipicolinate + 2 H2O + H+  (cytosol)

5. Dihydrodipicolinate reductase (NADPH) (DHDPRy), EC 1.3.1.26
   2,3-Dihydrodipicolinate + H+ + NADPH => NADP+ + 2,3,4,5-Tetrahydrodipicolinate  (cytosol)
   Genes: ZS_bin_24_GM000101 or ZS_bin_24_GM000167

6. Tetrahydrodipicolinate succinylase (THDPS), EC 2.3.1.117
   H2O + Succinyl-CoA + 2,3,4,5-Tetrahydrodipicolinate => CoA + N-Succinyl-2-L-amino-6-oxoheptanedioate  (cytosol)

7. Succinyldiaminopimelate transaminase (SDPTA), EC 2.6.1.17
   2-Oxoglutarate + N-Succinyl-LL-2,6-diaminoheptanedioate <=> L-Glutamate + N-Succinyl-2-L-amino-6-oxoheptanedioate  (cytosol)
   Genes: ZS_bin_24_GM000166 or ZS_bin_24_GM000731 or ZS_bin_24_GM000863

8. Homoserine kinase (HSK), EC 2.7.1.39
   ATP + L-Homoserine => ADP + H+ + O-Phospho-L-homoserine  (cytosol)

9. Threonine synthase (THRS), EC 4.2.3.1
   H2O + O-Phospho-L-homoserine => Phosphate + L-Threonine  (cytosol)
   Genes: ZS_bin_24_GM000623

10. Threonine aldolase (THRA), EC 4.1.2.48, 4.1.2.5
   L-Threonine => Acetaldehyde + Glycine  (cytosol)
   Genes: ZS_bin_24_GM000243 or ZS_bin_24_GM001021

11. Succinyl-diaminopimelate desuccinylase (SDPDS), EC 3.5.1.18
   H2O + N-Succinyl-LL-2,6-diaminoheptanedioate => LL-2,6-Diaminoheptanedioate + Succinate  (cytosol)
   Genes: ZS_bin_24_GM000480 or ZS_bin_24_GM000992

12. Diaminopimelate epimerase (DAPE), EC 5.1.1.7
   LL-2,6-Diaminoheptanedioate <=> Meso-2,6-Diaminoheptanedioate  (cytosol)

13. Diaminopimelate decarboxylase (DAPDC), EC 4.1.1.20
   Meso-2,6-Diaminoheptanedioate + H+ => CO2 + L-Lysine  (cytosol)
   Genes: ZS_bin_24_GM000165

Genes: ZS_bin_24_GM000262, ZS_bin_24_GM000515, ZS_bin_24_GM000165, ZS_bin_24_GM000101, ZS_bin_24_GM000167, ZS_bin_24_GM000484, ZS_bin_24_GM000583, ZS_bin_24_GM000480, ZS_bin_24_GM000992, ZS_bin_24_GM000166, ZS_bin_24_GM000731, ZS_bin_24_GM000863, ZS_bin_24_GM000243, ZS_bin_24_GM001021, ZS_bin_24_GM000623